# Cardiolipin Biosynthesis CL(a-13:0/16:0/18:0/23:0) (SMP0234673)

Organism: Homo sapiens
Category: Metabolite Pathway / Metabolic

## Summary
Cardiolipin (CL) is an important component of the inner mitochondrial membrane where it constitutes about 20% of the total lipid composition. It is essential for the optimal function of numerous enzymes that are involved in mitochondrial energy metabolism (Wikipedia). Cardiolipin biosynthesis occurs mainly in the mitochondria, but there also exists an alternative synthesis route for CDP-diacylglycerol that takes place in the endoplasmic reticulum. This second route may supplement this pathway. All membrane-localized enzymes are coloured dark green in the image. First, dihydroxyacetone phosphate (or glycerone phosphate) from glycolysis is used by the cytosolic enzyme glycerol-3-phosphate dehydrogenase [NAD(+)] to synthesize sn-glycerol 3-phosphate. Second, the mitochondrial outer membrane enzyme glycerol-3-phosphate acyltransferase esterifies an acyl-group to the sn-1 position of sn-glycerol 3-phosphate to form 1-acyl-sn-glycerol 3-phosphate (lysophosphatidic acid or LPA). Third, the enzyme 1-acyl-sn-glycerol-3-phosphate acyltransferase converts LPA into phosphatidic acid (PA or 1,2-diacyl-sn-glycerol 3-phosphate) by esterifying an acyl-group to the sn-2 position of the glycerol backbone. PA is then transferred to the inner mitochondrial membrane to continue cardiolipin synthesis. Fourth, magnesium-dependent phosphatidate cytidylyltransferase catalyzes the conversion of PA into CDP-diacylglycerol. Fifth, CDP-diacylglycerol--glycerol-3-phosphate 3-phosphatidyltransferase synthesizes phosphatidylglycerophosphate (PGP). Sixth, phosphatidylglycerophosphatase and protein-tyrosine phosphatase dephosphorylates PGP to form phosphatidylglycerol (PG). Last, cardiolipin synthase catalyzes the synthesis of cardiolipin by transferring a phosphatidyl group from a second CDP-diacylglycerol to PG. It requires a divalent metal cation cofactor.

## Proteins
Glycerol-3-phosphate dehydrogenase [NAD(+)], cytoplasmic (GPD1, P21695); 1-Acyl-sn-glycerol-3-phosphate acyltransferase epsilon (AGPAT5, Q9NUQ2); Phosphatidate cytidylyltransferase 2 (CDS2, O95674); CDP-diacylglycerol--glycerol-3-phosphate 3-phosphatidyltransferase, mitochondrial (PGS1, Q32NB8); Phosphatidylglycerophosphatase and protein-tyrosine phosphatase 1 (PTPMT1, Q8WUK0); Cardiolipin synthase (CRLS1, Q9UJA2); Glycerol-3-phosphate acyltransferase

## Genes in the diagram
GPAM

## Metabolites
Anteisotridecanoyl-CoA; Coenzyme A; Cytidine monophosphate; Cytidine triphosphate; Dihydroxyacetone phosphate; Glycerol 3-phosphate; Hydrogen Ion; LysoPA(a-13:0/0:0); NAD; NADH; PG(16:0/16:0); Phosphate; Pyrophosphate; Water

## Reactions among these elements
1. Dihydroxyacetone phosphate + NADH => Glycerol 3-phosphate + NAD; catalysed by Glycerol-3-phosphate dehydrogenase [NAD(+)], cytoplasmic (GPD1)
2. Anteisotridecanoyl-CoA + Glycerol 3-phosphate => Coenzyme A + LysoPA(a-13:0/0:0); catalysed by Glycerol-3-phosphate acyltransferase (GPAM)

## References
PMID 16678169, PMID 21173190, PMID 22409430, PMID 18238778, PMID 24549054, PMID 7772607, PMID 14702039, PMID 17974005